# Phosphotransferase system (PTS) - Streptomyces malaysiensis subsp. malaysiensis DSM 4137
KEGG pathway smal02060
Organism: Streptomyces malaysiensis subsp. malaysiensis DSM 4137 (Prokaryotes > Bacteria > Actinomycetota > Streptomyces)
Genes are placed on KEGG's reference pathway by orthology. The organism may not use every step.
Class: Environmental Information Processing > Membrane transport

Interactions and regulation (reference wiring, genes placed by orthology)
- Key: -> activation, -| inhibition, => induced expression, =| repressed expression, --- binding, -+- dissociation, ..> indirect effect, -/- lost interaction, ... state change.
- SMALA_0666 [ptsI] -> SMALA_5749 [ptsH] (phosphorylation)
- SMALA_5749 [ptsH] -> SMALA_0665 [crr]; SMALA_2970 [nagE]; SMALA_0210 [ulaA]; SMALA_3127 [manP] (phosphorylation)
- SMALA_0665 [crr] is linked to D-Glucose 6-phosphate (relation type not given)
- SMALA_2970 [nagE] is linked to N-Acetyl-D-glucosamine 6-phosphate (relation type not given)
- SMALA_0665 [crr] is linked to Maltose 6'-phosphate/D-Glucose 6-phosphate (relation type not given)
- SMALA_0665 [crr] is linked to Arbutin 6-phosphate/Salicin 6-phosphate/6-Phospho-beta-D-glucosyl-(1,4)-D-glucose (relation type not given)
- SMALA_0665 [crr] is linked to N-Acetylmuramic acid 6-phosphate (relation type not given)
- SMALA_0665 [crr] is linked to alpha,alpha'-Trehalose 6-phosphate (relation type not given)
- SMALA_3127 [manP] -> D-Mannose 6-phosphate (phosphorylation)
- SMALA_0210 [ulaA] is linked to L-Ascorbate 6-phosphate (relation type not given)
- SMALA_5749 [ptsH] -> SMALA_4676 [fruA] (phosphorylation)
- D-Glucose is linked to SMALA_0665 [crr] (relation type not given)
- SMALA_4675 [fruK] is linked to beta-D-Fructose 1,6-bisphosphate (relation type not given)
- N-Acetyl-D-glucosamine is linked to SMALA_2970 [nagE] (relation type not given)
- Maltose/D-Glucose is linked to SMALA_0665 [crr] (relation type not given)
- Arbutin/Salicin/Cellobiose is linked to SMALA_0665 [crr] (relation type not given)
- alpha,alpha-Trehalose is linked to SMALA_0665 [crr] (relation type not given)
- N-Acetylmuramate is linked to SMALA_0665 [crr] (relation type not given)
- D-Mannose -> SMALA_3127 [manP] (phosphorylation)
- Ascorbate is linked to SMALA_0210 [ulaA] (relation type not given)

Genes
- SMALA_0666: phosphoenolpyruvate-protein phosphotransferase [K08483; EC 2.7.3.9]
- SMALA_5749: phosphocarrier protein HPr [K02784]
- SMALA_0665: phosphoenolpyruvate-dependent sugar phosphotransferase [K02777; EC 2.7.1.-]
- SMALA_2970: phosphotransferase system IIC component [K02804; EC 2.7.1.193]
- SMALA_3127: PTS system fructose-specific II component [K25814; EC 2.7.1.191]
- SMALA_0210: ascorbate-specific PTS system enzyme IIC [K03475]
- SMALA_4676: fructose-specific permease [K02770; EC 2.7.1.202]
- SMALA_4675: 1-phosphofructokinase [K00882; EC 2.7.1.56]
